DNA replication - Aminobacter sp. NyZ550
KEGG pathway amio03030
Organism: Aminobacter sp. NyZ550 (Prokaryotes > Bacteria > Alphaproteobacteria > Aminobacter)
The steps and any description are KEGG's general ones. This genome's genes are matched to them by orthology.
Only part of this genome's gene assignments is listed here.
Class: Genetic Information Processing > Replication and repair

[Genes]
- ligA (N7E70_013245): DNA ligase (NAD+) [K01972; EC 6.5.1.2]
- dnaG (N7E70_012240): DNA primase [K02316; EC 2.7.7.101]
- polA (N7E70_001490): DNA polymerase I [K02335; EC 2.7.7.7]
- dnaE (N7E70_016605): DNA polymerase III subunit alpha [K02337; EC 2.7.7.7]
- dnaN (N7E70_000010): DNA polymerase III subunit beta [K02338; EC 2.7.7.7]
- holA (N7E70_003800): DNA polymerase III subunit delta [K02340; EC 2.7.7.7]
- dnaQ (N7E70_003730): DNA polymerase III subunit epsilon [K02342; EC 2.7.7.7]
- ssb (N7E70_018460): single-strand DNA-binding protein [K03111]
- rnhA (N7E70_023975): ribonuclease HI [K03469; EC 3.1.26.4]
